Ascorbate and aldarate metabolism in an organism or community that the file does not name
Subsystem of Pseudomonas_E_sp_S3_bc03 (TheMEMOLab/SalmonMicrobialGenomeAtlas_SMGA), a genome-scale metabolic model of an organism or community that the file does not name. It holds 7 reactions and 8 genes.

- L-Arabinono-1,4-lactone + H2O <=> L-Arabinonate + H+ in the cytosol. L-Arabinono-1,4-lactone lactonohydrolase, encoded by Pseudomonas_E_sp._S3_bc03__testmultiplegenomes.RAST.CDS.4595.
- L-Arabinonate <=> 2-Dehydro-3-deoxy-L-pentonate + H2O in the cytosol. L-Arabinonate hydro-lyase, encoded by Pseudomonas_E_sp._S3_bc03__testmultiplegenomes.RAST.CDS.185.
- 2,5-diketo-D-gluconate + H+ + NADPH <=> 5-Dehydro-D-gluconate + NADP+ in the cytosol. 2,5-diketo-D-gluconate reductase (NADPH), encoded by Pseudomonas_E_sp._S3_bc03__testmultiplegenomes.RAST.CDS.1734.
- D-Galactarate => 5-Dehydro-4-deoxy-D-glucarate + H2O in the cytosol. galactarate dehydratase (EC 4.2.1.42), encoded by Pseudomonas_E_sp._S3_bc03__testmultiplegenomes.RAST.CDS.1843.
- 5-Dehydro-4-deoxy-D-glucarate + H+ => 2,5-Dioxopentanoate + CO2 + H2O in the cytosol. 5-Dehydro-4-deoxy-D-glucarate hydro-lyase (decarboxylating), irreversible, encoded by Pseudomonas_E_sp._S3_bc03__testmultiplegenomes.RAST.CDS.5405 or Pseudomonas_E_sp._S3_bc03__testmultiplegenomes.RAST.CDS.1847.
- D-glucarate(2-) => 5-Dehydro-4-deoxy-D-glucarate + H2O in the cytosol. glucarate dehydratase (EC 4.2.1.40), encoded by Pseudomonas_E_sp._S3_bc03__testmultiplegenomes.RAST.CDS.5402 or Pseudomonas_E_sp._S3_bc03__testmultiplegenomes.RAST.CDS.5403.
- D-glucarate(2-) => 2-Dehydro-3-deoxy-D-glucarate + H2O in the cytosol. D-glucarate hydro-lyase, encoded by Pseudomonas_E_sp._S3_bc03__testmultiplegenomes.RAST.CDS.5402 or Pseudomonas_E_sp._S3_bc03__testmultiplegenomes.RAST.CDS.5403.

Genes: Pseudomonas_E_sp._S3_bc03__testmultiplegenomes.RAST.CDS.4595, Pseudomonas_E_sp._S3_bc03__testmultiplegenomes.RAST.CDS.185, Pseudomonas_E_sp._S3_bc03__testmultiplegenomes.RAST.CDS.5405, Pseudomonas_E_sp._S3_bc03__testmultiplegenomes.RAST.CDS.1847, Pseudomonas_E_sp._S3_bc03__testmultiplegenomes.RAST.CDS.1734, Pseudomonas_E_sp._S3_bc03__testmultiplegenomes.RAST.CDS.1843, Pseudomonas_E_sp._S3_bc03__testmultiplegenomes.RAST.CDS.5402, Pseudomonas_E_sp._S3_bc03__testmultiplegenomes.RAST.CDS.5403